A KEGG organism pathway
Organism: Bacillus sp. PM8313 (Prokaryotes > Bacteria > Bacilli > Caryophanales)
Projected from a reference pathway through KEGG orthologs, so not all of it need apply to this organism.
Only part of this genome's gene assignments is listed here.

## Reactions
- L-Glutamyl-tRNA(Glu) => (S)-4-Amino-5-oxopentanoate. L-Glutamyl-tRNA(Glu) + NADPH + H+ <=> (S)-4-Amino-5-oxopentanoate + tRNA(Glu) + NADP+ (R04109, EC 1.2.1.70). Catalysed by glutamyl-tRNA reductase: hemA (K9N56_16730).
- Heme => Heme O. Heme + H2O + trans,trans-Farnesyl diphosphate <=> Heme O + Diphosphate (R07411, EC 2.5.1.141). Catalysed by heme o synthase: cyoE (K9N56_08565).

Name of this pathway: Porphyrin metabolism - Bacillus sp. PM8313
KEGG pathway bapm00860
Class: Metabolism > Metabolism of cofactors and vitamins
